Pathway: Metabolic pathways - Paraburkholderia caribensis (part 7 of 11)
KEGG pathway bcai01100
Organism: Paraburkholderia caribensis (Prokaryotes > Bacteria > Betaproteobacteria > Paraburkholderia)
The steps and any description are KEGG's general ones. This genome's genes are matched to them by orthology.

Further reactions:
- Uridine <=> alpha-D-Ribose 1-phosphate. Uridine + Orthophosphate <=> Uracil + alpha-D-Ribose 1-phosphate (R01876, EC 2.4.2.2). Catalysed by purine/pyrimidine-nucleoside phosphorylase: K788_0001632.
- D-Ribulose 1-phosphate <=> Glycerone phosphate. D-Ribulose 1-phosphate <=> Glycerone phosphate + Glycolaldehyde (R12696, EC 4.1.2.17). Catalysed by L-fuculose-phosphate aldolase: K788_0000109, K788_0000593, K788_0000605, K788_0001924.
- Demethylmenaquinol <=> Menaquinol. Demethylmenaquinol + S-Adenosyl-L-methionine <=> Menaquinol + S-Adenosyl-L-homocysteine (R09736, EC 2.1.1.163). Catalysed by demethylmenaquinone methyltransferase / 2-methoxy-6-polyprenyl-1,4-benzoquinol methylase: K788_0008398.
- Xylitol <=> D-Xylulose. Xylitol + NAD+ <=> D-Xylulose + NADH + H+ (R01896, EC 1.1.1.9). Catalysed by D-xylulose reductase: K788_0000121.
- D-Xylulose <=> D-Xylulose 5-phosphate. ATP + D-Xylulose <=> ADP + D-Xylulose 5-phosphate (R01639, EC 2.7.1.17). Catalysed by xylulokinase: K788_0004594, K788_0006690, K788_0006705.
- trans-Cinnamate <=> cis-3-(3-Carboxyethenyl)-3,5-cyclohexadiene-1,2-diol. trans-Cinnamate + Oxygen + NADH + H+ <=> cis-3-(3-Carboxyethenyl)-3,5-cyclohexadiene-1,2-diol + NAD+ (R06783, EC 1.14.12.19). Catalysed by 3-phenylpropionate/trans-cinnamate dioxygenase ferredoxin reductase component: K788_0000320, K788_0000480, K788_0000830, K788_0005442; 3-phenylpropionate/trans-cinnamate dioxygenase ferredoxin component: K788_0000319, K788_0000818, K788_0002999.
- trans-3-Hydroxycinnamate <=> trans-2,3-Dihydroxycinnamate. trans-3-Hydroxycinnamate + Oxygen + NADH + H+ <=> trans-2,3-Dihydroxycinnamate + H2O + NAD+ (R06787, EC 1.14.13.127). Catalysed by 3-(3-hydroxy-phenyl)propionate hydroxylase: K788_0000774, K788_0001102.
- trans-2,3-Dihydroxycinnamate <=> 2-Hydroxy-6-ketononatrienedioate. trans-2,3-Dihydroxycinnamate + Oxygen <=> 2-Hydroxy-6-ketononatrienedioate (R06788, EC 1.13.11.16). Catalysed by 2,3-dihydroxyphenylpropionate 1,2-dioxygenase: K788_0000440.
- Coproporphyrin III <=> Fe-coproporphyrin III. Fe-coproporphyrin III + 2 H+ <=> Coproporphyrin III + Fe2+ (R11329, EC 4.99.1.9). Catalysed by protoporphyrin/coproporphyrin ferrochelatase: K788_0004857.
- L-Galactose <=> L-Galactono-1,4-lactone. L-Galactose + NAD+ <=> L-Galactono-1,4-lactone + NADH + H+ (R07675, EC 1.1.1.122). Catalysed by D-threo-aldose 1-dehydrogenase: K788_0000898, K788_0004320, K788_0006232.
- Oxaloacetate <=> L-Aspartate. L-Aspartate + 2-Oxoglutarate <=> Oxaloacetate + L-Glutamate (R00355, EC 2.6.1.1). Catalysed by aspartate aminotransferase: K788_0000524.
- Pyruvate <=> L-Alanine. L-Alanine + 2-Oxoglutarate <=> Pyruvate + L-Glutamate (R00258, EC 2.6.1.2). Catalysed by alanine-synthesizing transaminase: K788_0002580.
- CO2 <=> Formylmethanofuran. Formylmethanofuran + 2 Oxidized ferredoxin + H2O <=> Methanofuran + 2 Reduced ferredoxin + CO2 + 2 H+ (R03015, EC 1.2.7.12). Catalysed by formylmethanofuran dehydrogenase subunit A: K788_0001569, K788_0007402; formylmethanofuran dehydrogenase subunit B: K788_0001568, K788_0007401; formylmethanofuran dehydrogenase subunit C: K788_0001571, K788_0007404.
- Formylmethanofuran <=> 5-Formyl-5,6,7,8-tetrahydromethanopterin. Formylmethanofuran + 5,6,7,8-Tetrahydromethanopterin <=> Methanofuran + 5-Formyl-5,6,7,8-tetrahydromethanopterin (R03390, EC 2.3.1.101). Catalysed by formylmethanofuran--tetrahydromethanopterin N-formyltransferase: K788_0001570, K788_0007403.
- 5-Formyl-5,6,7,8-tetrahydromethanopterin <=> 5,10-Methenyltetrahydromethanopterin. 5,10-Methenyltetrahydromethanopterin + H2O <=> 5-Formyl-5,6,7,8-tetrahydromethanopterin + H+ (R03464, EC 3.5.4.27). Catalysed by methenyltetrahydromethanopterin cyclohydrolase: K788_0001556.
- N-Acetyl-L-citrulline <=> L-Citrulline. N-Acetyl-L-citrulline + H2O <=> Acetate + L-Citrulline (R09107, EC 3.5.1.16). Catalysed by acetylornithine deacetylase: K788_0004408, K788_0007006.
- Anthraniloyl-CoA <=> 2-Methylquinolin-4-ol. Anthraniloyl-CoA + 2 Malonyl-CoA <=> 2-Methylquinolin-4-ol + 3 CO2 + 3 CoA (R12049, EC 2.3.1.-). Catalysed by acyl carrier protein: K788_0003326, K788_0003327, K788_0005546.
- Indoleglycerol phosphate <=> Indole. Indoleglycerol phosphate <=> Indole + D-Glyceraldehyde 3-phosphate (R02340, EC 4.2.1.20). Catalysed by tryptophan synthase alpha chain: K788_0000968; tryptophan synthase beta chain: K788_0000966.
- Acetate <=> Acetyl-CoA. ATP + Acetate + CoA <=> AMP + Diphosphate + Acetyl-CoA (R00235, EC 6.2.1.1). Catalysed by acetyl-CoA synthetase: K788_0002231, K788_0002254, K788_0008225.
- 5,10-Methylenetetrahydrofolate <=> 5-Methyltetrahydrofolate. 5-Methyltetrahydrofolate + NAD+ <=> 5,10-Methylenetetrahydrofolate + NADH + H+ (R07168, EC 1.5.1.54). Catalysed by methylenetetrahydrofolate reductase (NADH): K788_0007163.
- L-4-Hydroxyphenylglycine + L-Arginine + L-Serine <=> Nocardicin G. 5 ATP + 3 L-4-Hydroxyphenylglycine + L-Arginine + L-Serine + H2O <=> 5 AMP + 5 Diphosphate + Nocardicin G + L-4-Hydroxyphenylglycyl-L-arginine (R10880). Catalysed by MbtH protein: K788_0001106.
- Phosphoenolpyruvate <=> 3-Phosphonopyruvate (R00661, EC 5.4.2.9). Catalysed by phosphoenolpyruvate phosphomutase: K788_0000151.
- 3-Phosphonopyruvate <=> Phosphonoacetaldehyde. 3-Phosphonopyruvate <=> Phosphonoacetaldehyde + CO2 (R04053, EC 4.1.1.82). Catalysed by phosphonopyruvate decarboxylase: K788_0000150.
- Thiamin monophosphate <=> Thiamine. Thiamin monophosphate + H2O <=> Thiamine + Orthophosphate (R02135, EC 3.1.3.100). Catalysed by ribosome biogenesis GTPase / thiamine phosphate phosphatase: K788_0003413.
- 2-trans,6-trans-Farnesal <=> Farnesoic acid. 2-trans,6-trans-Farnesal + NAD+ + H2O <=> Farnesoic acid + NADH + H+ (R08146, EC 1.2.1.3). Catalysed by aldehyde dehydrogenase (NAD+): K788_0001146, K788_0001687, K788_0001842, K788_0002284, K788_0003847, K788_0004674, K788_0005153, K788_0005291, K788_0005310, K788_0005927, K788_0006283, K788_0006540, K788_0007870, K788_0008258.
- Benzylsuccinate <=> Benzylsuccinyl-CoA. Benzylsuccinate + Succinyl-CoA <=> Benzylsuccinyl-CoA + Succinate (R05588, EC 2.8.3.15). Catalysed by benzylsuccinate CoA-transferase BbsE subunit: K788_0001721; benzylsuccinate CoA-transferase BbsF subunit: K788_0001720.
- E-Phenylitaconyl-CoA <=> (2S)-[(R)-Hydroxy(phenyl)methyl]succinyl-CoA. E-Phenylitaconyl-CoA + H2O <=> (2S)-[(R)-Hydroxy(phenyl)methyl]succinyl-CoA (R05599, EC 4.2.1.180). Catalysed by (E)-benzylidenesuccinyl-CoA hydratase: K788_0001079.
- L-Threonine <=> 2-Oxobutanoate. L-Threonine <=> 2-Oxobutanoate + Ammonia (R00996, EC 4.3.1.19). Catalysed by threonine dehydratase: K788_0000264, K788_0002031, K788_0004407, K788_0008403; L-serine/L-threonine ammonia-lyase: K788_0003176.
- S-Adenosyl-L-homocysteine <=> S-Ribosyl-L-homocysteine. S-Adenosyl-L-homocysteine + H2O <=> S-Ribosyl-L-homocysteine + Adenine (R00194, EC 3.2.2.9). Catalysed by adenosylhomocysteine nucleosidase: K788_0005668.
- 7,8-Dihydroneopterin 3'-triphosphate <=> 6-Pyruvoyltetrahydropterin. 7,8-Dihydroneopterin 3'-triphosphate <=> 6-Pyruvoyltetrahydropterin + Triphosphate (R04286, EC 4.2.3.12). Catalysed by 6-pyruvoyltetrahydropterin/6-carboxytetrahydropterin synthase: K788_0003500.
- Ammonia <=> L-Glutamine. ATP + L-Glutamate + Ammonia <=> ADP + Orthophosphate + L-Glutamine (R00253, EC 6.3.1.2). Catalysed by glutamine synthetase: K788_0001585, K788_0004615, K788_0005440, K788_0006530.
- (2R)-3-Sulfolactate <=> 3-Sulfopyruvate. (2R)-3-Sulfolactate + NAD+ <=> 3-Sulfopyruvate + NADH + H+ (R07136, EC 1.1.1.37). Catalysed by malate dehydrogenase: K788_0000949.
- D-Mannonate <=> 2-Dehydro-3-deoxy-D-gluconate. D-Mannonate <=> 2-Dehydro-3-deoxy-D-gluconate + H2O (R05606, EC 4.2.1.8). Catalysed by mannonate dehydratase: K788_0003052.
- Propanoyl-CoA <=> Propenoyl-CoA. Electron-transferring flavoprotein + Propanoyl-CoA <=> Reduced electron-transferring flavoprotein + Propenoyl-CoA (R04432, EC 1.3.8.1). Catalysed by butyryl-CoA dehydrogenase: K788_0004146.
- 3-Oxopropanoate <=> Acetyl-CoA. 3-Oxopropanoate + CoA + NAD+ <=> Acetyl-CoA + CO2 + NADH + H+ (R00705, EC 1.2.1.18, 1.2.1.27). Catalysed by malonate-semialdehyde dehydrogenase (acetylating) / methylmalonate-semialdehyde dehydrogenase: K788_0003602, K788_0004216, K788_0004367, K788_0008226.
- 3-Oxopropanoate <=> Acetyl-CoA. 3-Oxopropanoate + CoA + NADP+ <=> Acetyl-CoA + CO2 + NADPH + H+ (R00706, EC 1.2.1.18). Catalysed by malonate-semialdehyde dehydrogenase (acetylating) / methylmalonate-semialdehyde dehydrogenase: K788_0003602, K788_0004216, K788_0004367, K788_0008226.
- Reduced FMN <=> FMN. Reduced FMN + NAD+ <=> FMN + NADH + H+ (R05705, EC 1.5.1.36). Catalysed by flavin reductase (NADH): K788_0003934, K788_0005053; flavin-dependent trigonelline monooxygenase, reductase component: K788_0007443.
- 2,3-Dihydroxy-p-cumate <=> 2-Hydroxy-3-carboxy-6-oxo-7-methylocta-2,4-dienoate. 2,3-Dihydroxy-p-cumate + Oxygen <=> 2-Hydroxy-3-carboxy-6-oxo-7-methylocta-2,4-dienoate (R05248, EC 1.13.11.-). Catalysed by 2,3-dihydroxy-p-cumate/2,3-dihydroxybenzoate 3,4-dioxygenase: K788_0001492.
- Uracil <=> (Z)-3-Ureidoacrylate peracid. Uracil + Reduced FMN + Oxygen <=> (Z)-3-Ureidoacrylate peracid + FMN (R09936, EC 1.14.99.46). Catalysed by flavin reductase: K788_00003330.
- (Z)-3-Ureidoacrylate peracid <=> (Z)-3-Peroxyaminoacrylate. (Z)-3-Ureidoacrylate peracid + H2O <=> (Z)-3-Peroxyaminoacrylate + Carbamate (R09947, EC 3.5.1.110). Catalysed by ureidoacrylate peracid hydrolase: K788_0001726, K788_0005131.
- 3-Aminopropanal <=> beta-Alanine. 3-Aminopropanal + NAD+ + H2O <=> beta-Alanine + NADH + H+ (R00904, EC 1.2.1.3). Catalysed by aldehyde dehydrogenase (NAD+): K788_0001146, K788_0001687, K788_0001842, K788_0002284, K788_0003847, K788_0004674, K788_0005153, K788_0005291, K788_0005310, K788_0005927, K788_0006283, K788_0006540, K788_0007870, K788_0008258.
- 8-Amino-7-(carboxyamino)nonanoate <=> Dethiobiotin. 8-Amino-7-(carboxyamino)nonanoate + ATP <=> Dethiobiotin + ADP + Orthophosphate (R12934, EC 6.3.3.3). Catalysed by dethiobiotin synthetase: K788_0004152.
- CDP-4-dehydro-6-deoxy-D-glucose <=> CDP-4-dehydro-3,6-dideoxy-D-glucose. CDP-4-dehydro-3,6-dideoxy-D-glucose + NAD+ + H2O <=> CDP-4-dehydro-6-deoxy-D-glucose + NADH + H+ (R03391, EC 1.17.1.1). Catalysed by CDP-4-dehydro-6-deoxyglucose reductase, E3: K788_0005863.
- CDP-4-dehydro-6-deoxy-D-glucose <=> CDP-4-dehydro-3,6-dideoxy-D-glucose. CDP-4-dehydro-3,6-dideoxy-D-glucose + NADP+ + H2O <=> CDP-4-dehydro-6-deoxy-D-glucose + NADPH + H+ (R03392, EC 1.17.1.1). Catalysed by CDP-4-dehydro-6-deoxyglucose reductase, E3: K788_0005863.
- L-Histidine <=> Hercynine. L-Histidine + 3 S-Adenosyl-L-methionine + H+ <=> Hercynine + 3 S-Adenosyl-L-homocysteine (R01169, EC 2.1.1.44). Catalysed by L-histidine Nalpha-methyltransferase: K788_0000696.
- 1D-myo-Inositol 3-phosphate <=> myo-Inositol. 1D-myo-Inositol 3-phosphate + H2O <=> myo-Inositol + Orthophosphate (R01187, EC 3.1.3.25). Catalysed by myo-inositol-1(or 4)-monophosphatase: K788_0000463, K788_0003708.
- N4-Acetylaminobutanal <=> 4-Acetamidobutanoate. N4-Acetylaminobutanal + NAD+ + H2O <=> 4-Acetamidobutanoate + NADH + H+ (R05050, EC 1.2.1.3). Catalysed by aldehyde dehydrogenase (NAD+): K788_0001146, K788_0001687, K788_0001842, K788_0002284, K788_0003847, K788_0004674, K788_0005153, K788_0005291, K788_0005310, K788_0005927, K788_0006283, K788_0006540, K788_0007870, K788_0008258.
- (S)-Malate <=> Pyruvate + CO2. (S)-Malate + NADP+ <=> Pyruvate + CO2 + NADPH + H+ (R00216, EC 1.1.1.40). Catalysed by malate dehydrogenase (oxaloacetate-decarboxylating)(NADP+): K788_0001244, K788_0001332, K788_0006888, K788_0007221.
- 1-Acyl-sn-glycerol 3-phosphate <=> Phosphatidate. Phosphatidate + CoA <=> 1-Acyl-sn-glycerol 3-phosphate + Acyl-CoA (R02241, EC 2.3.1.51). Catalysed by 1-acyl-sn-glycerol-3-phosphate acyltransferase: K788_0006104, K788_0006791, K788_0007818.
- (S)-1-Pyrroline-5-carboxylate <=> L-Proline. L-Proline + NAD+ <=> (S)-1-Pyrroline-5-carboxylate + NADH + H+ (R01248, EC 1.5.1.2). Catalysed by pyrroline-5-carboxylate reductase: K788_00024555, K788_0007054.
- Prephenate <=> 3-(4-Hydroxyphenyl)pyruvate. Prephenate + NAD+ <=> 3-(4-Hydroxyphenyl)pyruvate + CO2 + NADH + H+ (R01728, EC 1.3.1.12). Catalysed by prephenate dehydrogenase: K788_00017400.
- Prephenate <=> L-Arogenate. Oxaloacetate + L-Arogenate <=> L-Aspartate + Prephenate (R01731, EC 2.6.1.57). Catalysed by aromatic-amino-acid transaminase: K788_0002207, K788_0003173.
- 1-Acylglycerol <=> Glycerol. 1-Acylglycerol + H2O <=> Glycerol + Fatty acid (R01351, EC 3.1.1.23). Catalysed by acylglycerol lipase: K788_0003394.
- Pectate <=> Digalacturonate. Pectate + H2O <=> Digalacturonate + Pectate (R02360, EC 3.2.1.15). Catalysed by polygalacturonase: K788_0007981.
- L-Ornithine <=> D-Ornithine (R00672, EC 5.1.1.10). Catalysed by amino-acid racemase: K788_0006535.
- L-Arogenate <=> L-Phenylalanine. L-Arogenate <=> L-Phenylalanine + H2O + CO2 (R00691, EC 4.2.1.51, 4.2.1.91). Catalysed by cyclohexadienyl dehydratase: K788_0003630; chorismate mutase / prephenate dehydratase: K788_0003378.
- UDP-glucuronate <=> UDP-D-xylose. UDP-glucuronate <=> UDP-D-xylose + CO2 (R01384, EC 4.1.1.35). Catalysed by UDP-glucuronate decarboxylase: K788_0003660, K788_0004712.
- N-Acetyl-D-glucosamine <=> N-Acetyl-D-glucosamine 6-phosphate. ATP + N-Acetyl-D-glucosamine <=> ADP + N-Acetyl-D-glucosamine 6-phosphate (R01201, EC 2.7.1.59). Catalysed by N-acetylglucosamine kinase: K788_0000455.
- N-Acylsphingosine <=> Glucosylceramide. UDP-glucose + N-Acylsphingosine <=> UDP + Glucosylceramide (R01497, EC 2.4.1.80). Catalysed by ceramide glucosyltransferase: K788_0004562.
- Nitrite <=> Ammonia. Ammonia + 3 NAD+ + 2 H2O <=> Nitrite + 3 NADH + 3 H+ (R00787, EC 1.7.1.15). Catalysed by nitrite reductase (NADH) large subunit: K788_0004278; nitrite reductase (NADH) small subunit: K788_0004279.
- Methanol <=> Formaldehyde. Methanol + 2 Ferricytochrome cL <=> Formaldehyde + 2 Ferrocytochrome cL + 2 H+ (R01146, EC 1.1.2.10). Catalysed by lanthanide-dependent methanol dehydrogenase: K788_0008552.
- GDP-4-dehydro-6-deoxy-D-mannose <=> GDP-L-fucose. GDP-L-fucose + NADP+ <=> GDP-4-dehydro-6-deoxy-D-mannose + NADPH + H+ (R05692, EC 1.1.1.271). Catalysed by GDP-L-fucose synthase: K788_0004890.
- Hexadecanoic acid <=> Palmitoyl-CoA. ATP + Hexadecanoic acid + CoA <=> AMP + Palmitoyl-CoA + Diphosphate (R01280, EC 6.2.1.3). Catalysed by long-chain-fatty-acid---CoA ligase: K788_0001161, K788_0002435, K788_0005963, K788_0006362, K788_0006803, K788_0007633, K788_0008577.
- Ubiquinone + NADH + H+ => Ubiquinol + NAD+. Ubiquinone + NADH + H+ + 4 H+ <=> Ubiquinol + NAD+ + 4 H+ (R11945, EC 7.1.1.2). Catalysed by NADH-quinone oxidoreductase subunit A: K788_0008181; NADH-quinone oxidoreductase subunit B: K788_0008182; NADH-quinone oxidoreductase subunit C: K788_0008183; NADH-quinone oxidoreductase subunit D: K788_0008184; NADH-quinone oxidoreductase subunit E: K788_0008185; NADH-quinone oxidoreductase subunit F: K788_0008186, K788_0008544; NADH-quinone oxidoreductase subunit G: K788_0008187; NADH-quinone oxidoreductase subunit H: K788_0008188; NADH-quinone oxidoreductase subunit I: K788_0008189; NADH-quinone oxidoreductase subunit J: K788_0008190; NADH-quinone oxidoreductase subunit K: K788_0008191; NADH-quinone oxidoreductase subunit L: K788_0008192; NADH-quinone oxidoreductase subunit M: K788_0006397, K788_0008193; NADH-quinone oxidoreductase subunit N: K788_0008194.
- D-Ribose 5-phosphate <=> 5-Phospho-alpha-D-ribose 1-diphosphate. ATP + D-Ribose 5-phosphate <=> AMP + 5-Phospho-alpha-D-ribose 1-diphosphate (R01049, EC 2.7.6.1). Catalysed by ribose-phosphate pyrophosphokinase: K788_0004022.
- Thiosulfate <=> Sulfate. Thiosulfate + 5 H2O + 8 Ferricytochrome c <=> 2 Sulfate + 8 Ferrocytochrome c + 10 H+ (R10151). Catalysed by sulfane dehydrogenase subunit SoxC: K788_0001911; S-disulfanyl-L-cysteine oxidoreductase SoxD: K788_0001912.
- 2-Oxoadipate <=> Glutaryl-CoA. 2-Oxoadipate + CoA + NAD+ <=> Glutaryl-CoA + CO2 + NADH + H+ (R01933, EC 1.2.1.-). Catalysed by dihydrolipoyl dehydrogenase: K788_0002417, K788_0002812, K788_0007470; 2-oxoglutarate dehydrogenase E2 component (dihydrolipoamide succinyltransferase): K788_0002416.
- 3-Dehydroshikimate <=> 3,4-Dihydroxybenzoate. 3-Dehydroshikimate <=> 3,4-Dihydroxybenzoate + H2O (R01627, EC 4.2.1.118). Catalysed by 3-dehydroshikimate dehydratase: K788_0004505.
- Malonyl-[acyl-carrier protein] + Hexadecanoyl-[acp] <=> 3-Oxostearoyl-[acp]. Hexadecanoyl-[acp] + Malonyl-[acyl-carrier protein] <=> 3-Oxostearoyl-[acp] + Acyl-carrier protein + CO2 (R07762, EC 2.3.1.179, 2.3.1.41). Catalysed by 3-oxoacyl-[acyl-carrier-protein] synthase I: K788_0003335, K788_0003339; 3-oxoacyl-[acyl-carrier-protein] synthase II: K788_0003338, K788_0005547.
- 3-Oxostearoyl-[acp] <=> (3R)-3-Hydroxyoctadecanoyl-[acyl-carrier protein]. 3-Oxostearoyl-[acp] + NADPH + H+ <=> (3R)-3-Hydroxyoctadecanoyl-[acyl-carrier protein] + NADP+ (R07763, EC 1.1.1.100). Catalysed by 3-oxoacyl-[acyl-carrier protein] reductase: K788_0000479, K788_0000546, K788_00010750, K788_0001178, K788_0001845, K788_0002095, K788_0002121, K788_0002154, K788_0002439, K788_0002846, K788_0003337, K788_0003936, K788_0003980, K788_0003981, K788_0004326, K788_0005545, K788_0005936, K788_0006539, K788_0006658.
- (3R)-3-Hydroxyoctadecanoyl-[acyl-carrier protein] <=> (2E)-Octadecenoyl-[acp]. (3R)-3-Hydroxyoctadecanoyl-[acyl-carrier protein] <=> (2E)-Octadecenoyl-[acp] + H2O (R07764, EC 2.3.1.-, 4.2.1.-). Catalysed by 3-hydroxyacyl-[acyl-carrier-protein] dehydratase: K788_0003788.
- (2E)-Octadecenoyl-[acp] <=> Octadecanoyl-[acyl-carrier protein]. (2E)-Octadecenoyl-[acp] + NADH + H+ <=> Octadecanoyl-[acyl-carrier protein] + NAD+ (R07765, EC 1.3.1.9). Catalysed by enoyl-[acyl-carrier protein] reductase I: K788_0003723, K788_0005180; enoyl-[acyl-carrier protein] reductase II: K788_0006080.
- Retinol <=> Retinal. Retinol + NAD+ <=> Retinal + NADH + H+ (R02124, EC 1.1.1.1). Catalysed by S-(hydroxymethyl)glutathione dehydrogenase / alcohol dehydrogenase: K788_0006704; alcohol dehydrogenase, propanol-preferring: K788_0001120, K788_0004526.
- CoA <=> Acyl-carrier protein. CoA + Apo-[acyl-carrier protein] <=> Adenosine 3',5'-bisphosphate + Acyl-carrier protein (R01625, EC 2.7.8.7, 2.7.8.-). Catalysed by holo-[acyl-carrier protein] synthase: K788_0005560; 4'-phosphopantetheinyl transferase: K788_0002477.
- Acetoacetyl-CoA <=> Acetoacetate. Succinyl-CoA + Acetoacetate <=> Succinate + Acetoacetyl-CoA (R00410, EC 2.8.3.5). Catalysed by 3-oxoacid CoA-transferase subunit A: K788_0006433; 3-oxoacid CoA-transferase subunit B: K788_0006434.
- Acetoacetyl-CoA <=> Acetoacetate. ATP + Acetoacetate + CoA <=> AMP + Diphosphate + Acetoacetyl-CoA (R01357, EC 6.2.1.16). Catalysed by acetoacetyl-CoA synthetase: K788_0000509.
- Acetoacetyl-CoA <=> (S)-3-Hydroxybutanoyl-CoA. (S)-3-Hydroxybutanoyl-CoA + NADP+ <=> Acetoacetyl-CoA + NADPH + H+ (R01976, EC 1.1.1.157). Catalysed by 3-hydroxybutyryl-CoA dehydrogenase: K788_0000911, K788_0004265, K788_0004365, K788_0008207.
- (R)-3-Hydroxybutanoyl-CoA <=> Poly-beta-hydroxybutyrate. n (R)-3-Hydroxybutanoyl-CoA <=> Poly-beta-hydroxybutyrate + n CoA (R04254, EC 2.3.1.304). Catalysed by poly[(R)-3-hydroxyalkanoate] polymerase subunit PhaC: K788_0003006, K788_0007969.
- Poly-beta-hydroxybutyrate <=> (R)-3-((R)-3-Hydroxybutanoyloxy)butanoate. Poly-beta-hydroxybutyrate + H2O <=> Poly[(R)-3-hydroxybutanoate]x + (R)-3-((R)-3-Hydroxybutanoyloxy)butanoate (R05118, EC 3.1.1.75). Catalysed by poly(3-hydroxybutyrate) depolymerase: K788_0000913, K788_0006621.
- (R)-3-((R)-3-Hydroxybutanoyloxy)butanoate <=> (R)-3-Hydroxybutanoate. (R)-3-((R)-3-Hydroxybutanoyloxy)butanoate + H2O <=> 2 (R)-3-Hydroxybutanoate (R00048, EC 3.1.1.22). Catalysed by hydroxybutyrate-dimer hydrolase: K788_0004956.
- 3-Oxopropanoate <=> beta-Alanine. L-Alanine + 3-Oxopropanoate <=> Pyruvate + beta-Alanine (R00907, EC 2.6.1.18). Catalysed by beta-alanine--pyruvate transaminase: K788_0008109.
- 3-Oxopropanoate <=> beta-Alanine. beta-Alanine + 2-Oxoglutarate <=> 3-Oxopropanoate + L-Glutamate (R00908, EC 2.6.1.19). Catalysed by 4-aminobutyrate aminotransferase: K788_0000003.
- Propanoyl-CoA <=> Propanoyl phosphate. Propanoyl-CoA + Orthophosphate <=> Propanoyl phosphate + CoA (R00921, EC 2.3.1.8). Catalysed by phosphate acetyltransferase: K788_0005182.
- Propanoyl-CoA <=> 2-Methylacetoacetyl-CoA. Propanoyl-CoA + Acetyl-CoA <=> CoA + 2-Methylacetoacetyl-CoA (R00927, EC 2.3.1.16). Catalysed by acetyl-CoA acyltransferase: K788_0001075, K788_0008384.
- Propanoyl-CoA <=> Enzyme N6-(S-propyldihydrolipoyl)lysine. Propanoyl-CoA + Enzyme N6-(dihydrolipoyl)lysine <=> CoA + Enzyme N6-(S-propyldihydrolipoyl)lysine (R10998, EC 2.3.1.168). Catalysed by 2-oxoisovalerate dehydrogenase E2 component (dihydrolipoyl transacylase): K788_0004301.
- 2-Chloro-3-oxoadipate <=> 2,5-Dichloro-4-oxohex-2-enedioate. 2,5-Dichloro-4-oxohex-2-enedioate + 2 NADH + 2 H+ <=> 2-Chloro-3-oxoadipate + Hydrochloric acid + 2 NAD+ (R06848, EC 1.3.1.32). Catalysed by maleylacetate reductase: K788_0000212, K788_0005292.
- 2,5-Dichloro-4-oxohex-2-enedioate <=> 2,5-Dichloro-carboxymethylenebut-2-en-4-olide. 2,5-Dichloro-carboxymethylenebut-2-en-4-olide + H2O <=> 2,5-Dichloro-4-oxohex-2-enedioate (R06835, EC 3.1.1.45). Catalysed by carboxymethylenebutenolidase: K788_00002760, K788_0000383, K788_0001051, K788_0001090, K788_0008032.
- Fumarate <=> L-Aspartate. L-Aspartate <=> Fumarate + Ammonia (R00490, EC 4.3.1.1). Catalysed by aspartate ammonia-lyase: K788_0007655.
- L-Glutamate <=> L-Glutamine. L-Glutamine + H2O <=> L-Glutamate + Ammonia (R00256, EC 6.3.5.5). Catalysed by carbamoyl-phosphate synthase large subunit: K788_0005590; carbamoyl-phosphate synthase small subunit: K788_0005589.
- L-Glutamate <=> D-Glutamate (R00260, EC 5.1.1.3). Catalysed by glutamate racemase: K788_0002224.
- 2-Oxoglutarate <=> L-Glutamate. 2 L-Glutamate + NADP+ <=> L-Glutamine + 2-Oxoglutarate + NADPH + H+ (R00114, EC 1.4.1.13). Catalysed by glutamate synthase (NADPH) large chain: K788_0007771; glutamate synthase (NADPH) small chain: K788_0007772.
- L-Glutamate <=> (S)-1-Pyrroline-5-carboxylate. (S)-1-Pyrroline-5-carboxylate + NAD+ + 2 H2O <=> L-Glutamate + NADH + H+ (R00707, EC 1.2.1.88). Catalysed by 1-pyrroline-5-carboxylate dehydrogenase: K788_0007276; RHH-type transcriptional regulator, proline utilization regulon repressor / proline dehydrogenase / delta 1-pyrroline-5-carboxylate dehydrogenase: K788_0003636, K788_0007264.
- 2-Oxoglutarate <=> L-Glutamate. L-Glutamate + NAD+ + H2O <=> 2-Oxoglutarate + Ammonia + NADH + H+ (R00243, EC 1.4.1.2, 1.4.1.3). Catalysed by glutamate dehydrogenase (NAD(P)+): K788_0004780; glutamate dehydrogenase: K788_0004763.
- Glyoxylate <=> 2-Hydroxy-3-oxopropanoate. 2 Glyoxylate <=> 2-Hydroxy-3-oxopropanoate + CO2 (R00013, EC 4.1.1.47). Catalysed by tartronate-semialdehyde synthase: K788_0002551.
- 2-Hydroxy-3-oxopropanoate <=> 2-Dehydro-3-deoxy-D-glucarate. 2-Hydroxy-3-oxopropanoate + Pyruvate <=> 2-Dehydro-3-deoxy-D-glucarate (R03277, EC 4.1.2.20). Catalysed by 2-dehydro-3-deoxyglucarate aldolase: K788_0003499, K788_0007454.
- Glyoxylate <=> Glycolate. Glycolate + NADP+ <=> Glyoxylate + NADPH + H+ (R00465, EC 1.1.1.79). Catalysed by glyoxylate/hydroxypyruvate/2-ketogluconate reductase: K788_0001840, K788_0003883, K788_0005525; glyoxylate/hydroxypyruvate reductase: K788_0004158, K788_0006271.
- (4R)-4-Hydroxy-2-oxoglutarate <=> L-erythro-4-Hydroxyglutamate. L-erythro-4-Hydroxyglutamate + 2-Oxoglutarate <=> (4R)-4-Hydroxy-2-oxoglutarate + L-Glutamate (R05052, EC 2.6.1.1). Catalysed by aspartate aminotransferase: K788_0000524.
- L-erythro-4-Hydroxyglutamate <=> L-1-Pyrroline-3-hydroxy-5-carboxylate. L-1-Pyrroline-3-hydroxy-5-carboxylate + NAD+ + 2 H2O <=> L-erythro-4-Hydroxyglutamate + NADH + H+ (R04444, EC 1.2.1.88). Catalysed by 1-pyrroline-5-carboxylate dehydrogenase: K788_0007276; RHH-type transcriptional regulator, proline utilization regulon repressor / proline dehydrogenase / delta 1-pyrroline-5-carboxylate dehydrogenase: K788_0003636, K788_0007264.
- L-erythro-4-Hydroxyglutamate <=> L-1-Pyrroline-3-hydroxy-5-carboxylate. L-1-Pyrroline-3-hydroxy-5-carboxylate + NADP+ + 2 H2O <=> L-erythro-4-Hydroxyglutamate + NADPH + H+ (R04445, EC 1.2.1.88). Catalysed by 1-pyrroline-5-carboxylate dehydrogenase: K788_0007276; RHH-type transcriptional regulator, proline utilization regulon repressor / proline dehydrogenase / delta 1-pyrroline-5-carboxylate dehydrogenase: K788_0003636, K788_0007264.
- L-erythro-4-Hydroxyglutamate <=> L-4-Hydroxyglutamate semialdehyde. L-erythro-4-Hydroxyglutamate + NADH + H+ <=> L-4-Hydroxyglutamate semialdehyde + NAD+ + H2O (R05051, EC 1.2.1.88). Catalysed by 1-pyrroline-5-carboxylate dehydrogenase: K788_0007276; RHH-type transcriptional regulator, proline utilization regulon repressor / proline dehydrogenase / delta 1-pyrroline-5-carboxylate dehydrogenase: K788_0003636, K788_0007264.
- Glyoxylate <=> Glycolate. Glycolate + Acceptor <=> Glyoxylate + Reduced acceptor (R00476, EC 1.1.99.14). Catalysed by glycolate dehydrogenase FAD-linked subunit: K788_00021640, K788_0004842, K788_0009107; glycolate dehydrogenase FAD-binding subunit: K788_0000598, K788_0004261, K788_0004841; glycolate dehydrogenase iron-sulfur subunit: K788_0000599, K788_00024565, K788_0004260.
- L-Serine + Glyoxylate <=> Glycine + Hydroxypyruvate. L-Serine + Pyruvate <=> Hydroxypyruvate + L-Alanine (R00585, EC 2.6.1.51). Catalysed by alanine-glyoxylate transaminase / serine-glyoxylate transaminase / serine-pyruvate transaminase: K788_0000842, K788_0001574, K788_0004944.
- Glycolaldehyde <=> Glycolate. Glycolaldehyde + NAD+ + H2O <=> Glycolate + NADH + H+ (R01333, EC 1.2.1.21). Catalysed by lactaldehyde dehydrogenase / glycolaldehyde dehydrogenase: K788_0000246, K788_0001703.
- Pyridoxine <=> Pyridoxine phosphate. ATP + Pyridoxine <=> ADP + Pyridoxine phosphate (R01909, EC 2.7.1.35). Catalysed by pyridoxine kinase: K788_0002323.
- Hydroxypyruvate <=> 2-Hydroxy-3-oxopropanoate (R01394, EC 5.3.1.22). Catalysed by hydroxypyruvate isomerase: K788_00013275, K788_0002896.
- Glycine <=> L-2-Amino-3-oxobutanoic acid. Acetyl-CoA + Glycine <=> CoA + L-2-Amino-3-oxobutanoic acid (R00371, EC 2.3.1.29). Catalysed by glycine C-acetyltransferase: K788_0000734.
- Glycine <=> L-Threonine. L-Threonine <=> Glycine + Acetaldehyde (R00751, EC 4.1.2.48). Catalysed by threonine aldolase: K788_0000083, K788_0005637.
- L-Threonine <=> L-2-Amino-3-oxobutanoic acid. L-Threonine + NAD+ <=> L-2-Amino-3-oxobutanoic acid + NADH + H+ (R01465, EC 1.1.1.103). Catalysed by threonine 3-dehydrogenase: K788_0000735.
- alpha-Aminopropiononitrile <=> Alanine. alpha-Aminopropiononitrile + 2 H2O <=> Alanine + Ammonia (R03542, EC 3.5.5.1). Catalysed by nitrilase: K788_0001181, K788_0003234.
- gamma-Amino-gamma-cyanobutanoate <=> Glutamate. gamma-Amino-gamma-cyanobutanoate + 2 H2O <=> Glutamate + Ammonia (R01887, EC 3.5.5.1). Catalysed by nitrilase: K788_0001181, K788_0003234.
- L-Aspartate <=> D-Aspartate (R00491, EC 5.1.1.13). Catalysed by aspartate racemase: K788_0005765, K788_0007654.
- Pyruvate <=> (S)-Lactate. (S)-Lactate + 2 Ferricytochrome c <=> Pyruvate + 2 Ferrocytochrome c + 2 H+ (R00196, EC 1.1.2.3). Catalysed by L-lactate dehydrogenase (cytochrome): K788_0004325.
- Acetate <=> Acetyl-CoA. ATP + Acetate + CoA <=> ADP + Acetyl-CoA + Orthophosphate (R00229, EC 6.2.1.13). Catalysed by acetate---CoA ligase (ADP-forming): K788_0001689.
- Acetate <=> Acetyl adenylate. ATP + Acetate <=> Diphosphate + Acetyl adenylate (R00316, EC 6.2.1.1). Catalysed by acetyl-CoA synthetase: K788_0002231, K788_0002254, K788_0008225.
- Acetyl adenylate <=> Acetyl-CoA. Acetyl adenylate + CoA <=> AMP + Acetyl-CoA (R00236, EC 6.2.1.1). Catalysed by acetyl-CoA synthetase: K788_0002231, K788_0002254, K788_0008225.
- Acetaldehyde <=> Acetate. Acetaldehyde + NAD+ + H2O <=> Acetate + NADH + H+ (R00710, EC 1.2.1.3). Catalysed by aldehyde dehydrogenase (NAD+): K788_0001146, K788_0001687, K788_0001842, K788_0002284, K788_0003847, K788_0004674, K788_0005153, K788_0005291, K788_0005310, K788_0005927, K788_0006283, K788_0006540, K788_0007870, K788_0008258.
- Acetaldehyde <=> Acetate. Acetaldehyde + NADP+ + H2O <=> Acetate + NADPH + H+ (R00711, EC 1.2.1.-). Catalysed by aldehyde dehydrogenase: K788_0003532.
- Phosphonoacetaldehyde <=> Phosphonoacetate. Phosphonoacetaldehyde + NAD+ + H2O <=> Phosphonoacetate + NADH + H+ (R04251, EC 1.2.1.-). Catalysed by phosphonoacetaldehyde dehydrogenase: K788_0006028, K788_0008337.
- Phosphonoacetate <=> Acetate. Phosphonoacetate + H2O <=> Acetate + Orthophosphate (R00318, EC 3.11.1.2). Catalysed by phosphonoacetate hydrolase: K788_0006027, K788_0008336.
- Methylphosphonate <=> alpha-D-Ribose 1-methylphosphonate 5-triphosphate. ATP + Methylphosphonate <=> alpha-D-Ribose 1-methylphosphonate 5-triphosphate + Adenine (R10185, EC 2.7.8.37). Catalysed by alpha-D-ribose 1-methylphosphonate 5-triphosphate synthase subunit PhnL: K788_0000029; alpha-D-ribose 1-methylphosphonate 5-triphosphate synthase subunit PhnI: K788_0000026; alpha-D-ribose 1-methylphosphonate 5-triphosphate synthase subunit PhnH: K788_0000025; alpha-D-ribose 1-methylphosphonate 5-triphosphate synthase subunit PhnG: K788_0000024.
